One subsystem of PlantCoreMetabolism v1.3.0 (NAMlab/PlantEd), a genome-scale metabolic model of an organism or community that the file does not name: 6 reactions.

1. BRANCHED-CHAINAMINOTRANSFERILEU-RXN:Branched-chain amino acid aminotransferase, EC 2.6.1.42
   ILE + 2-KETOGLUTARATE <-> GLT + 2-KETO-3-METHYL-VALERATE  (plastid)

2. METHYLACETOACETYLCOATHIOL-RXN:Acetyl-CoA C-acyltransferase, EC 2.3.1.9
   2-METHYL-ACETO-ACETYL-COA + CO-A -> ACETYL-COA + PROPIONYL-COA  (mitochondrion)

3. BRANCHED-CHAINAMINOTRANSFERILEU-RXN:Branched-chain amino acid aminotransferase, EC 2.6.1.42
   ILE + 2-KETOGLUTARATE <-> GLT + 2-KETO-3-METHYL-VALERATE  (plastid)

4. METHYLACETOACETYLCOATHIOL-RXN:Acetyl-CoA C-acyltransferase, EC 2.3.1.9
   2-METHYL-ACETO-ACETYL-COA + CO-A -> ACETYL-COA + PROPIONYL-COA  (mitochondrion)

5. BRANCHED-CHAINAMINOTRANSFERILEU-RXN:Branched-chain amino acid aminotransferase, EC 2.6.1.42
   ILE + 2-KETOGLUTARATE <-> GLT + 2-KETO-3-METHYL-VALERATE  (plastid)

6. METHYLACETOACETYLCOATHIOL-RXN:Acetyl-CoA C-acyltransferase, EC 2.3.1.9
   2-METHYL-ACETO-ACETYL-COA + CO-A -> ACETYL-COA + PROPIONYL-COA  (mitochondrion)

Subsystem: isoleucinedegradationI